# Homologous recombination - Brucella suis VBI22
KEGG pathway bsv03440
Organism: Brucella suis VBI22 (Prokaryotes > Bacteria > Alphaproteobacteria > Brucella)
Projected from a reference pathway through KEGG orthologs, so not all of it need apply to this organism.
Class: Genetic Information Processing > Replication and repair

Genes
  recJ (BSVBI22_A1266): single-stranded-DNA-specific exonuclease RecJ [K07462; EC 3.1.-.-]
  BSVBI22_A1098: single-stranded DNA-binding protein family [K03111]
  recF (BSVBI22_A0003): recombination protein F [K03629]
  recO (BSVBI22_A0660): DNA repair protein RecO [K03584]
  recR (BSVBI22_A0032): recombination protein RecR [K06187]
  recA (BSVBI22_A1198): recombinase [K03553]
  polA (BSVBI22_A0123): DNA polymerase I [K02335; EC 2.7.7.7]
  ruvA (BSVBI22_A1699): Holliday junction DNA helicase RuvA [K03550]
  ruvB (BSVBI22_A1698): Holliday junction DNA helicase RuvB [K03551; EC 5.6.2.4]
  ruvC (BSVBI22_A1700): Holliday junction resolvase [K01159; EC 3.1.21.10]
  recG (BSVBI22_B0575): ATP-dependent DNA helicase RecG [K03655; EC 5.6.2.4]
  dnaE (BSVBI22_A0821): DNA polymerase III subunit alpha [K02337; EC 2.7.7.7]
  dnaN (BSVBI22_A0002): DNA polymerase III subunit beta [K02338; EC 2.7.7.7]
  dnaX (BSVBI22_A0034): DNA polymerase III subunits gamma and tau [K02343; EC 2.7.7.7]
  holA (BSVBI22_A2053): DNA polymerase III subunit delta [K02340; EC 2.7.7.7]
  BSVBI22_A0989: DNA polymerase III subunit delta' [K02341; EC 2.7.7.7]
  dnaQ (BSVBI22_A2067): DNA polymerase III subunit epsilon [K02342; EC 2.7.7.7]
  BSVBI22_B0619: exonuclease, putative [K02342; EC 2.7.7.7]
  BSVBI22_B0997: DNA polymerase III subunit epsilon [K02342; EC 2.7.7.7]
  BSVBI22_A0686: DNA polymerase III subunit chi [K02339; EC 2.7.7.7]
  priA (BSVBI22_A1800): primosome assembly protein PriA [K04066; EC 5.6.2.4]
